Folate metabolism in Escherichia coli KTE192
Subsystem of AGORA2 Escherichia coli KTE192, a genome-scale metabolic model of Escherichia coli KTE192, version 2.01. It holds 29 reactions and 32 genes.

- chorismate + L-glutamine => 4-amino-4-deoxychorismate + L-glutamate in the cytosol. 4-amino-4-deoxychorismate synthase (EC 2.6.1.85), encoded by 1181738.3.2310_22.peg or 1181738.3.3900_21.peg.
- 4-amino-4-deoxychorismate => 4-Aminobenzoate + proton + Pyruvate in the cytosol. 4-aminobenzoate synthase (EC 4.1.3.38), encoded by 1181738.3.1639.peg.
- 2-Amino-4-hydroxy-6-hydroxymethyl-7,8-dihydropteridine + 4-Aminobenzoate => Dihydropteroate + Water in the cytosol. dihydropteroate synthase (EC 2.5.1.15), encoded by (WP_000764731.1 or A13U_RS04210) or WP_000445244.1.
- ATP + Dihydropteroate + L-glutamate => ADP + 7,8-Dihydrofolate + proton + hydrogenphosphate in the cytosol. dihydrofolate synthase (EC 6.3.2.12), encoded by 1181738.3.2874_11_19.peg.
- 7,8-Dihydrofolate + Nicotinamide adenine dinucleotide phosphate <=> Folate + Nicotinamide adenine dinucleotide phosphate - reduced in the cytosol. dihydrofolate reductase (EC 1.5.1.3), encoded by A13U_RS12265 or (WP_000624375.1 or A13U_RS19160).
- 7,8-Dihydrofolate + proton + Nicotinamide adenine dinucleotide phosphate - reduced <=> Nicotinamide adenine dinucleotide phosphate + 5,6,7,8-Tetrahydrofolate in the cytosol. Dihydrofolate Reductase (EC 1.5.1.3), encoded by 1181738.3.565_12.peg.
- 5-formyltetrahydrofolate(2-) + L-glutamate <=> proton + N-Formyl-L-glutamate + 5,6,7,8-Tetrahydrofolate in the cytosol. 5-Formyltetrahydrofolate:L-glutamate N-formiminotransferase, encoded by A13U_RS03675 or WP_000004423.1.
- ATP + L-glutamate + 5,6,7,8-Tetrahydrofolate => ADP + proton + hydrogenphosphate + Tetrahydrofolyl-[Glu](2) in the cytosol. TetrahydrofolateL-glutamate gamma-ligase (ADP-forming) (EC 6.3.2.17), encoded by 1181738.3.2874_11_19.peg.
- 5-Formiminotetrahydrofolate + L-glutamate <=> N-Formimidoyl-L-glutamate + proton + 5,6,7,8-Tetrahydrofolate in the cytosol. Glutamate formiminotransferase (EC 2.1.2.5) @ Glutamate formyltransferase, encoded by A13U_RS03675 or WP_000004423.1.
- Glycine + Nicotinamide adenine dinucleotide + 5,6,7,8-Tetrahydrofolate => Carbon dioxide + 5,10-Methylenetetrahydrofolate + Nicotinamide adenine dinucleotide - reduced + Ammonium in the cytosol. Glycine Cleavage System (EC 2.1.2.10), encoded by WP_001028626.1 or A13U_RS07570.
- 5-Methyltetrahydrofolate + Nicotinamide adenine dinucleotide phosphate <=> 2 proton + 5,10-Methylenetetrahydrofolate + Nicotinamide adenine dinucleotide phosphate - reduced in the cytosol. methylenetetrahydrofolate reductase NADPH2 (EC 1.5.1.20), encoded by A13U_RS00150 or WP_000007515.1.
- 5,10-Methylenetetrahydrofolate + Nicotinamide adenine dinucleotide phosphate <=> 5,10-Methenyltetrahydrofolate + Nicotinamide adenine dinucleotide phosphate - reduced in the cytosol. Methylenetetrahydrofolate Dehydrogenase (NADP) (EC 1.5.1.5), encoded by A13U_RS16750 and A13U_RS16750.
- 5-formyltetrahydrofolate(2-) + proton <=> Water + 5,10-Methenyltetrahydrofolate in the cytosol. aminomethyltransferase, encoded by A13U_RS07570 or WP_001028626.1.
- Water + 5,10-Methenyltetrahydrofolate <=> 10-Formyltetrahydrofolate + proton in the cytosol. Methenyltetrahydrofolate Cyclohydrolase (EC 3.5.4.9), encoded by A13U_RS16750 and A13U_RS16750.
- 10-Formyltetrahydrofolate + ATP + 4 L-glutamate => 10-formyltetrahydrofolate-[Glu](5) + ADP + 3 Water + proton + hydrogenphosphate in the cytosol. Folylpolyglutamate Synthetase (10Fthf) (EC 6.3.2.17), encoded by A13U_RS08285 and A13U_RS08285.
- 10-Formyltetrahydrofolate + Water => Formate + proton + 5,6,7,8-Tetrahydrofolate in the cytosol. formyltetrahydrofolate deformylase (EC 3.5.1.10), encoded by A13U_RS13585 or WP_000555849.1.
- N2-Formyl-N1-(5-phospho-D-ribosyl)glycinamide + 2 proton + 5,6,7,8-Tetrahydrofolate <=> N1-(5-Phospho-D-ribosyl)glycinamide + Water + 5,10-Methenyltetrahydrofolate in the cytosol. rxn03005, encoded by A13U_RS07570 or WP_001028626.1.
- 2-Amino-4-hydroxy-6-hydroxymethyl-7,8-dihydropteridine diphosphate + 4-Aminobenzoate => Dihydropteroate + Diphosphate in the cytosol. dihydropteroate synthase (EC 2.5.1.15), encoded by 1181738.3.3721.peg.
- 7,8-dihydroneopterin 3-triphosphate(4-) + 3 Water => Dihydroneopterin + 2 proton + 3 hydrogenphosphate in the cytosol. alkaline phosphatase (Dihydroneopterin) (EC 3.1.3.1), encoded by A13U_RS17475 or WP_001313623.1.
- Dihydroneopterin => 2-Amino-4-hydroxy-6-hydroxymethyl-7,8-dihydropteridine + glycolaldehyde in the cytosol. dihydroneopterin aldolase (EC 4.1.2.25), encoded by 1181738.3.3610_7.peg.
- 2-Amino-4-hydroxy-6-hydroxymethyl-7,8-dihydropteridine + ATP => 2-Amino-4-hydroxy-6-hydroxymethyl-7,8-dihydropteridine diphosphate + AMP + proton in the cytosol. 2-amino-4-hydroxy-6-hydroxymethyldihydropteridine diphosphokinase (EC 2.7.6.3), encoded by 1181738.3.670.peg.
- meso-2,6-Diaminoheptanedioate + Water + Nicotinamide adenine dinucleotide phosphate <=> proton + L-2-Amino-6-oxopimelate + Nicotinamide adenine dinucleotide phosphate - reduced + Ammonium in the cytosol. Meso-diaminopimelate D-dehydrogenase (EC 1.4.1.16), encoded by 1181738.3.3362.peg.
- 7,8-dihydroneopterin 3-triphosphate(4-) + Water => Dihydroneopterin monophosphate + proton + Diphosphate in the cytosol. Dihydroneopterin triphosphate pyrophosphatase (EC 3.6.1.-), no gene assigned.
- Dihydroneopterin monophosphate + Water => Dihydroneopterin + hydrogenphosphate in the cytosol. Dihydroneopterin monophosphate dephosphorylase (EC 3.6.1.-), no gene assigned.
- 5-formyltetrahydrofolate(2-) + ATP => ADP + 5,10-Methenyltetrahydrofolate + hydrogenphosphate in the cytosol. 5-Formethyltetrahydrofolate Cyclo-Ligase (EC 6.3.3.2), encoded by WP_000192752.1 or A13U_RS05640.
- GTP + Water => Formamidopyrimidine nucleoside triphosphate in the cytosol. GTP 7, 8-8, 9-Dihydrolase (EC 3.5.4.16), encoded by A13U_RS09070 or (A13U_RS01590 or WP_001065681.1).
- Formamidopyrimidine nucleoside triphosphate + Water => 2,5-Diaminopyrimidine nucleoside triphosphate + Formate + proton in the cytosol. Formamidopyrimidine Nucleoside Triphosphate 7, 8-8, 9-Dihydrolase (EC 3.5.4.16), encoded by A13U_RS09070 or (A13U_RS01590 or WP_001065681.1).
- 2,5-Diaminopyrimidine nucleoside triphosphate => 2,5-Diamino-6-(5-triphosphoryl-3,4-trihydroxy-2-oxopentyl)- amino-4-oxopyrimidine in the cytosol. GTP 7, 8-8, 9-Dihydrolase (EC 3.5.4.16), encoded by A13U_RS09070 or (A13U_RS01590 or WP_001065681.1).
- 7,8-dihydroneopterin 3-triphosphate(4-) + Water => 2,5-Diamino-6-(5-triphosphoryl-3,4-trihydroxy-2-oxopentyl)- amino-4-oxopyrimidine in the cytosol. 2-Amino-4-Hydroxy-6- (Erythro-1, 2, 3-Trihydroxypropyl) Dihydropteridine Triphosphate 7, 8-8, 9-Dihydrolase (EC 3.5.4.16), encoded by A13U_RS09070 or (WP_001065681.1 or A13U_RS01590).